Glutamate metabolism in Helicobacter pylori Hp H 4
Subsystem of AGORA2 Helicobacter pylori Hp H 4, a genome-scale metabolic model of Helicobacter pylori Hp H 4, version 2.01. It holds 7 reactions and 8 genes.
Reactions are grouped by the subsystem they have in other AGORA2 strains.

1. glutamate racemase, EC 5.1.1.3
   D-Glutamate ⇌ L-glutamate  (cytoplasm)
   Genes: 992060.3.1007.peg

2. ATP:L-glutamate 1-phosphotransferase
   ATP + L-glutamate + proton ⇌ ADP + L-Glutamyl 1-phosphate  (cytoplasm)
   Genes: DV46_RS09275 or WP_000879990.1

3. Glutamine Synthetase, EC 6.3.1.2
   ATP + L-glutamate + Ammonium → ADP + L-glutamine + proton + hydrogenphosphate  (cytoplasm)
   Genes: 992060.3.1046_18.peg

4. Glutamate Decarboxylase, EC 4.1.1.15
   L-glutamate + proton → 4-Aminobutanoate + Carbon dioxide  (cytoplasm)
   Genes: WP_001158565.1 or DV46_RS05460

5. glutamate dehydrogenase (NADP), EC 1.4.1.4
   L-glutamate + Water + Nicotinamide adenine dinucleotide phosphate ⇌ 2-Oxoglutarate + proton + Nicotinamide adenine dinucleotide phosphate - reduced + Ammonium  (cytoplasm)
   Genes: 992060.3.612_8.peg

6. 1-pyrroline-5-carboxylate dehydrogenase, EC 1.5.1.12
   1-Pyrroline-5-carboxylate + 2 Water + Nicotinamide adenine dinucleotide → L-glutamate + proton + Nicotinamide adenine dinucleotide - reduced  (cytoplasm)
   Genes: DV46_RS03035

7. 1-pyrroline-5-carboxylate dehydrogenase, EC 1.5.1.12
   L-Glutamate 5-semialdehyde + Water + Nicotinamide adenine dinucleotide → L-glutamate + 2 proton + Nicotinamide adenine dinucleotide - reduced  (cytoplasm)
   Genes: DV46_RS03035

Genes: DV46_RS09275, WP_000879990.1, 992060.3.1046_18.peg, WP_001158565.1, DV46_RS05460, 992060.3.612_8.peg, 992060.3.1007.peg, DV46_RS03035